One subsystem of Lreu_LR13 (Lactobacillus_reuteri_MM41A_GEM), a genome-scale metabolic model of Limosilactobacillus reuteri: 3 reactions and 9 genes.
The model file names no subsystems; reactions are grouped by the subsystem or pathway that their identifiers have in BiGG, VMH, KEGG or MetaCyc, so a group may be only a fragment of its pathway.

1. alcohol dehydrogenase (D-glyceraldehyde to glycerol, NADP), EC 1.1.1.2, 1.1.1.21, 1.1.1.372
   D-Glyceraldehyde + H+ + NADPH ⇌ Glycerol + NADP+  (cytosol)
   Genes: DKZ24_09000

2. glycerol dehydratase, EC 4.2.1.30
   Glycerol [cytosol] ⇌ 3_Hydroxypropanal [default] + H2O [cytosol]
   Genes: DKZ24_03325 or DKZ24_03305 or DKZ24_03345 or DKZ24_03320 or DKZ24_03340 or DKZ24_03330 or DKZ24_03335

3. aldehyde dehydrogenase (D-glyceraldehyde, NAD), EC 1.2.1.3
   D-Glyceraldehyde + H2O + NAD+ → (R)-Glycerate + 2 H+ + NADH  (cytosol)
   Genes: DKZ24_02725

Genes: DKZ24_09000, DKZ24_02725, DKZ24_03325, DKZ24_03305, DKZ24_03345, DKZ24_03320, DKZ24_03340, DKZ24_03330, DKZ24_03335

Subsystem: Glycerolipid metabolism